A KEGG organism pathway
Organism: Bacillus sp. KICET-3 (Prokaryotes > Bacteria > Bacilli > Bacillus)
Derived from the reference map by orthology, which does not show that the pathway is active here.
Only part of this genome's gene assignments is listed here.

## Reactions
- 3-Phospho-D-glyceroyl phosphate => D-Glyceraldehyde 3-phosphate. D-Glyceraldehyde 3-phosphate + Orthophosphate + NAD+ <=> 3-Phospho-D-glyceroyl phosphate + NADH + H+ (R01061, EC 1.2.1.12). Catalysed by glyceraldehyde 3-phosphate dehydrogenase (phosphorylating): gap (R5H20_19950).
- D-Glyceraldehyde 3-phosphate <=> Glycerone phosphate (R01015, EC 5.3.1.1). Catalysed by triosephosphate isomerase (TIM): tpiA (R5H20_19940).
- D-Fructose 1,6-bisphosphate => D-Fructose 6-phosphate. D-Fructose 1,6-bisphosphate + H2O <=> D-Fructose 6-phosphate + Orthophosphate (R00762, EC 3.1.3.11). Catalysed by fructose-1,6-bisphosphatase II: glpX (R5H20_21455).

The pathway described above: Carbon fixation in photosynthetic organisms - Bacillus sp. KICET-3
KEGG pathway bakc00710
Class: Metabolism > Energy metabolism
